Cardiolipin Biosynthesis CL(16:0/16:1(9Z)/18:1(11Z)/20:0) (SMP0011705, PW012563)

Organism: Saccharomyces cerevisiae
Category: Metabolic

Summary
The biosynthesis of cardiolipin (CL) begins in the endoplasmic reticulum. Glycerone phosphate interacts with an NADPH resulting in the release of NADP and glycerol 3-phosphate. Glycerol 3-phosphate reacts with glycerol-3-phosphate O-acyltransferase resulting in the release of 1-acyl-sn-glycerol 3-phosphate (lysophosphatidic acid or LysoPA). The resulting compound reacts with an acyl-CoA via lysophosphatidate acyltransferase, resulting in the release of a phosphatidic acid (PA or 1,2-diacyl-sn-glycerol 3-phosphate). Phosphatidic acid is transported to the mitochondrial outer membrane. Once in, it gets transported into the mitochondrial inner membrane. The phosphatidic acid reacts with cytidine triphosphate through a phosphatidate cytidyltransferase resulting in the release of a CDP-diacylglycerol (CDP-DG). The resulting compound reacts with a glycerol 3-phosphate through a CDP-diacylglycerol-glycerol-3-phosphate 3-phosphatidyltransferase resulting in the release of cytidine monophosphate and phosphatidylglycerophosphate (PGP). PGP reacts with phosphatidylglycerophosphatase GEP4 resulting in the release of phosphatidylglycerol (PG). PG reacts with a CDP-DG through a cardiolipin synthase resulting in the release of CL and cytidine monophosphate. Cardiolipin remodelling begins with the removal of an acyl chain to form 1-monolysocardiolipin (1-MLCL) via the lipase Cld1p. This is followed by the enzyme Taz1p transferring an acyl chain from a phospholipid (e.g. phosphatidylcholine) to reform cardiolipin.

Proteins
Glycerol-3-phosphate O-acyltransferase 2 (GPT2, P36148); Glycerol-3-phosphate O-acyltransferase 1 (SCT1, P32784); acyl-CoA:lyso-phospholipid acyltransferase (ALE1, Q08548); Probable 1-acyl-sn-glycerol-3-phosphate acyltransferase (SLC1, P33333); Lipase 4 (TGL4, P36165); Lysophosphatidic acid:oleoyl-CoA acyltransferase 1 (LOA1, Q06508); Lipase 5 (TGL5, Q12043); CDP-diacylglycerol--glycerol-3-phosphate 3-phosphatidyltransferase (PGS1, P25578); Phosphatidate cytidylyltransferase, mitochondrial (TAM41, P53230); Phosphatidylglycerophosphatase GEP4, mitochondrial (GEP4, P38812); Protein UPS1, mitochondrial (UPS1, Q05776); Mitochondrial distribution and morphology protein 34 (MDM34, P53083); Phosphatidate cytidylyltransferase (CDS1, P38221); Mitochondrial distribution and morphology protein 35 (MDM35, O60200); Maintenance of mitochondrial morphology protein 1 (MMM1, P41800); Mitochondrial distribution and morphology protein 10 (MDM10, P18409); Mitochondrial distribution and morphology protein 12 (MDM12, Q92328); Cardiolipin synthase (CMP-forming) (CRD1, Q07560); lipase Cldp1 (CENPK1137D_3078, N1P9W4); transacylase Taz1p (CENPK1137D_1833, N1NWI7)

Metabolites
(2E)-Hexadecenoyl-CoA; 1-MLCL(0:0/16:0/16:0/16:0); 1-palmitoylglycerol 3-phosphate; 2-MLCL(16:0/16:0/16:0/0:0); CDP-DG(16:0/16:1(9Z)); CDP-DG(18:1(11Z)/20:0); CL(16:0/16:1(9Z)/18:1(11Z)/20:0); Coenzyme A; Cytidine monophosphate; Cytidine triphosphate; Glycerol 3-phosphate; Glycerone phosphate; Hydrogen Ion; NADP; NADPH; PA(16:0/16:1(9Z)); PG(16:0/16:1(9Z)); PGP(16:0/16:1(9Z)); Palmityl-CoA; Phosphate; Pyrophosphate; Water

Reactions
1. Hydrogen Ion + Glycerone phosphate + NADPH => NADP + Glycerol 3-phosphate
2. (2E)-Hexadecenoyl-CoA + Glycerol 3-phosphate => Coenzyme A + 1-palmitoylglycerol 3-phosphate; enzyme: Glycerol-3-phosphate O-acyltransferase (GPT2, SCT1)
3. Palmityl-CoA + 1-palmitoylglycerol 3-phosphate => Coenzyme A + PA(16:0/16:1(9Z)); enzyme: oleoyl-CoA: lysophosphatidate acyltransferase (LOA1, ALE1, TGL4, SLC1, TGL5)
4. Transport: PA(16:0/16:1(9Z)) [Mitochondrial Outer Membrane] => PA(16:0/16:1(9Z)) [Inner Membrane]; transporter: Ups1/Mdm35p heterodimer (UPS1, MDM35)
5. Transport: PA(16:0/16:1(9Z)) [Endoplasmic Reticulum] => PA(16:0/16:1(9Z)) [Mitochondrial Outer Membrane]; transporter: ERMES COMPLEX (MMM1, MDM12, MDM10, MDM34)
6. PA(16:0/16:1(9Z)) + Cytidine triphosphate + Hydrogen Ion => CDP-DG(16:0/16:1(9Z)) + Pyrophosphate; enzyme: Phosphatidate cytidylyltransferase (CDS1, TAM41); EC 2.7.7.41
7. CDP-DG(16:0/16:1(9Z)) + Glycerol 3-phosphate => PGP(16:0/16:1(9Z)) + Cytidine monophosphate + Hydrogen Ion; enzyme: CDP-diacylglycerol--glycerol-3-phosphate 3-phosphatidyltransferase (PGS1); EC 2.7.8.5
8. PGP(16:0/16:1(9Z)) + Water => PG(16:0/16:1(9Z)) + Phosphate; enzyme: Phosphatidylglycerophosphatase GEP4, mitochondrial (GEP4); EC 3.1.3.27
9. PG(16:0/16:1(9Z)) + CDP-DG(18:1(11Z)/20:0) => Cytidine monophosphate + Hydrogen Ion + CL(16:0/16:1(9Z)/18:1(11Z)/20:0); enzyme: Cardiolipin synthase (CMP-forming) (CRD1); EC 2.7.8.41
10. CL(16:0/16:1(9Z)/18:1(11Z)/20:0) => CL(16:0/16:1(9Z)/18:1(11Z)/20:0) (the change is not specified)
11. CL(16:0/16:1(9Z)/18:1(11Z)/20:0) => 1-MLCL(0:0/16:0/16:0/16:0); enzyme: lipase Cldp1 (CENPK1137D_3078)
12. 1-MLCL(0:0/16:0/16:0/16:0) => 2-MLCL(16:0/16:0/16:0/0:0)
13. 2-MLCL(16:0/16:0/16:0/0:0) => 2-MLCL(16:0/16:0/16:0/0:0) (the change is not specified)
14. 2-MLCL(16:0/16:0/16:0/0:0) => CL(16:0/16:1(9Z)/18:1(11Z)/20:0); enzyme: transacylase Taz1p (CENPK1137D_1833)

References
PMID 24184646